Pentose phosphate pathway in an organism or community that the file does not name
Subsystem of SRR9206407.asm1 (Gibbons-Lab/2021_microbiome_course_data), a genome-scale metabolic model of an organism or community that the file does not name. It holds 15 reactions and 19 genes.
The model file names no subsystems; reactions are grouped by the subsystem or pathway that their identifiers have in BiGG, VMH, KEGG or MetaCyc, so a group may be only a fragment of its pathway.

- D-Glucose 6-phosphate + NADP+ ⇌ 6-phospho-D-glucono-1,5-lactone + H+ + NADPH in the cytosol. Glucose 6-phosphate dehydrogenase (EC 1.1.1.363, 1.1.1.49), encoded by k141_67_122.
- 6-phospho-D-glucono-1,5-lactone + H2O → 6-Phospho-D-gluconate + H+ in the cytosol. 6-phosphogluconolactonase (EC 3.1.1.31), encoded by k141_61_20 or k141_61_232 or k141_67_121 or k141_67_122.
- 6-Phospho-D-gluconate → 2-Dehydro-3-deoxy-D-gluconate 6-phosphate + H2O in the cytosol. 6-phosphogluconate dehydratase (EC 4.2.1.12), encoded by k141_66_72.
- 2-Dehydro-3-deoxy-D-gluconate 6-phosphate → Glyceraldehyde 3-phosphate + Pyruvate in the cytosol. 2-dehydro-3-deoxy-phosphogluconate aldolase (EC 4.1.2.14, 4.1.2.55), encoded by k141_68_56.
- Glyceraldehyde 3-phosphate + Sedoheptulose 7-phosphate ⇌ D-Erythrose 4-phosphate + D-Fructose 6-phosphate in the cytosol. Transaldolase (EC 2.2.1.2), encoded by k141_24_128.
- Sedoheptulose 1,7-bisphosphate ⇌ Dihydroxyacetone phosphate + D-Erythrose 4-phosphate in the cytosol. Sedoheptulose 1,7-bisphosphate D-glyceraldehyde-3-phosphate-lyase (EC 4.1.2.13), encoded by k141_31_51.
- D-Erythrose 4-phosphate + D-Xylulose 5-phosphate ⇌ D-Fructose 6-phosphate + Glyceraldehyde 3-phosphate in the cytosol. Transketolase (EC 2.2.1.1), encoded by k141_16_13 or k141_61_70 or k141_61_71 or (k141_61_70 and k141_61_71).
- Alpha-D-Ribose 5-phosphate + D-Xylulose 5-phosphate ⇌ Glyceraldehyde 3-phosphate + Sedoheptulose 7-phosphate in the cytosol. Transketolase (EC 2.2.1.1), encoded by k141_16_13 or k141_61_70 or k141_61_71 or (k141_61_70 and k141_61_71).
- ATP + Sedoheptulose 7-phosphate → ADP + H+ + Sedoheptulose 1,7-bisphosphate in the cytosol. Phosphofructokinase (s7p) (EC 2.7.1.11), encoded by k141_22_134 or k141_66_84.
- H2O + Sedoheptulose 1,7-bisphosphate → Phosphate + Sedoheptulose 7-phosphate in the cytosol. Sedoheptulose-bisphosphatase (EC 3.1.3.11, 3.1.3.37), encoded by k141_68_6.
- 6-Phospho-D-gluconate + NADP+ → CO2 + NADPH + D-Ribulose 5-phosphate in the cytosol. Phosphogluconate dehydrogenase (EC 1.1.1.351, 1.1.1.44), encoded by k141_67_123.
- D-Ribulose 5-phosphate ⇌ D-Xylulose 5-phosphate in the cytosol. Ribulose 5-phosphate 3-epimerase (EC 5.1.3.1), encoded by k141_7_25.
- Alpha-D-Ribose 5-phosphate ⇌ D-Ribulose 5-phosphate in the cytosol. Ribose-5-phosphate isomerase (EC 5.3.1.6), encoded by k141_16_14 or k141_66_147.
- D-Glucose 6-phosphate ⇌ Beta D glucose 6 phosphate in the cytosol. Glucose 6 phosphate isomerase (EC 5.1.3.15, 5.3.1.9), encoded by k141_66_47.
- Beta D glucose 6 phosphate + NADP+ → 6-phospho-D-glucono-1,5-lactone + H+ + NADPH in the cytosol. Beta-D-Glucose-6-phosphate NADP+ 1-oxoreductase (EC 1.1.1.363, 1.1.1.49), encoded by k141_67_122.

Genes: k141_68_56, k141_66_72, k141_31_51, k141_67_122, k141_66_47, k141_67_123, k141_22_134, k141_66_84, k141_61_20, k141_61_232, k141_67_121, k141_7_25, k141_16_14, k141_66_147, k141_68_6, k141_24_128, k141_16_13, k141_61_70, k141_61_71